Pathway: Methane metabolism - Azoarcus sp. DN11
KEGG pathway azd00680
Organism: Azoarcus sp. DN11 (Prokaryotes > Bacteria > Betaproteobacteria > Azoarcus)
Projected from a reference pathway through KEGG orthologs, so not all of it need apply to this organism.
Class: Metabolism > Energy metabolism

Methane is metabolized principally by methanotrophs and methanogens in the global carbon cycle. Methanotrophs consume methane as the only source of carbon, while methanogens produce methane as a metabolic byproduct. Methylotrophs, which are microorganisms that can obtain energy for growth by oxidizing one-carbon compounds, such as methanol and methane, are situated between methanotrophs and methanogens. Methanogens can obtain energy for growth by converting a limited number of substrates to methane under anaerobic conditions. Three types of methanogenic pathways are known: CO2 to methane, methanol to methane, and acetate to methane. Methanogens use 2-mercaptoethanesulfonate (CoM; coenzyme M) as the terminal methyl carrier in methanogenesis and have four enzymes for CoM biosynthesis. Coenzyme B-Coenzyme M heterodisulfide reductase (Hdr), requiring for the final reaction steps of methanogenic pathway, is divided into two types: cytoplasmic HdrABC in most methanogens and membrane-bound HdrED in Methanosarcina species. In methanotrophs and methyltrophs methane is oxidized to form formaldehyde, which is at the diverging point for further oxidation to CO2 for energy source and assimilation for biosynthesis. There are three pathways that convert formaldehyde to C2 or C3 compounds: serine pathway, ribulose monophosphate pathway, and xylulose monophosphate pathway. The first two pathways are found in prokaryotes and the third is found in yeast. As a special case of methylotrophs, various amines can be used as carbon sources in trimethylamine metabolism.

[F420 biosynthesis, archaea (module M00378, partly present)]
Step 1: 5-Amino-6-(1-D-ribitylamino)uracil => 5-Amino-5-(4-hydroxybenzyl)-6-(D-ribitylimino)-5,6-dihydrouracil. 5-Amino-6-(1-D-ribitylamino)uracil + L-Tyrosine + S-Adenosyl-L-methionine <=> 5-Amino-5-(4-hydroxybenzyl)-6-(D-ribitylimino)-5,6-dihydrouracil + Iminoglycine + L-Methionine + 5'-Deoxyadenosine (R12161, EC 2.5.1.147). Catalysed by FO synthase: fbiC (CDA09_09830).
Step 2: 5-Amino-5-(4-hydroxybenzyl)-6-(D-ribitylimino)-5,6-dihydrouracil => 7,8-Didemethyl-8-hydroxy-5-deazariboflavin. 5-Amino-5-(4-hydroxybenzyl)-6-(D-ribitylimino)-5,6-dihydrouracil + S-Adenosyl-L-methionine <=> 7,8-Didemethyl-8-hydroxy-5-deazariboflavin + Ammonia + L-Methionine + 5'-Deoxyadenosine (R12162, EC 4.3.1.32). Catalysed by FO synthase: fbiC.
Step 3: New starting compound: (2S)-2-Phospholactate => (2S)-Lactyl-2-diphospho-5'-guanosine. (2S)-2-Phospholactate + GTP <=> (2S)-Lactyl-2-diphospho-5'-guanosine + Diphosphate (R09397, EC 2.7.7.68). Catalysed by 2-phospho-L-lactate/phosphoenolpyruvate guanylyltransferase: cofC (CDA09_09835).
Step 4: (2S)-Lactyl-2-diphospho-5'-guanosine + 7,8-Didemethyl-8-hydroxy-5-deazariboflavin => Coenzyme F420-0. 7,8-Didemethyl-8-hydroxy-5-deazariboflavin + (2S)-Lactyl-2-diphospho-5'-guanosine <=> Coenzyme F420-0 + GMP (R09398, EC 2.7.8.28). Catalysed by LPPG:FO 2-phospho-L-lactate transferase: CDA09_09445.
Step 5: Coenzyme F420-0 => Coenzyme F420-1. Coenzyme F420-0 + GTP + L-Glutamate <=> Coenzyme F420-1 + GDP + Orthophosphate (R09399, EC 6.3.2.31). Catalysed by coenzyme F420-0:L-glutamate ligase / coenzyme F420-1:gamma-L-glutamate ligase: cofE (CDA09_09450).
Step 6: Coenzyme F420-1 => Coenzyme F420. Coenzyme F420-1 + GTP + L-Glutamate <=> Coenzyme F420 + GDP + Orthophosphate (R09400, EC 6.3.2.34). Catalysed by coenzyme F420-0:L-glutamate ligase / coenzyme F420-1:gamma-L-glutamate ligase: cofE.

[Formaldehyde assimilation, serine pathway (module M00346, partly present)]
Step 1: Glycine => L-Serine. 5,10-Methylenetetrahydrofolate + Glycine + H2O <=> Tetrahydrofolate + L-Serine (R00945, EC 2.1.2.1). Catalysed by glycine hydroxymethyltransferase: glyA (CDA09_05320), glyA (CDA09_11215), glyA (CDA09_03185).
Step 2: L-Serine => Hydroxypyruvate. Reaction R00588. No gene is listed for this step.
Step 3: Hydroxypyruvate => D-Glycerate. Reaction R01388. No gene is listed for this step.
Step 4: D-Glycerate => 2-Phospho-D-glycerate. D-Glycerate + ATP <=> 2-Phospho-D-glycerate + ADP (R08572, EC 2.7.1.165). Catalysed by glycerate 2-kinase: CDA09_06445.
Step 5: 2-Phospho-D-glycerate <=> Phosphoenolpyruvate. 2-Phospho-D-glycerate <=> Phosphoenolpyruvate + H2O (R00658, EC 4.2.1.11). Catalysed by enolase 1/2/3: CDA09_12425.
Step 6: Phosphoenolpyruvate => Oxaloacetate. Orthophosphate + Oxaloacetate <=> H2O + Phosphoenolpyruvate + CO2 (R00345, EC 4.1.1.31). Catalysed by phosphoenolpyruvate carboxylase: CDA09_04965.
Step 7: Oxaloacetate => (S)-Malate. (S)-Malate + NAD+ <=> Oxaloacetate + NADH + H+ (R00342, EC 1.1.1.37). Catalysed by malate dehydrogenase: CDA09_13230.
Step 8: (S)-Malate => L-Malyl-CoA. Reaction R01256. No gene is listed for this step.
Step 9: L-Malyl-CoA => Glyoxylate. Reaction R00473. No gene is listed for this step.
Step 10: Glyoxylate => Glycine. Reaction R00588. No gene is listed for this step.

[Methanofuran biosynthesis (module M00935, partly present)]
Step 1: D-Glyceraldehyde 3-phosphate => (5-Formylfuran-3-yl)methyl phosphate. (5-Formylfuran-3-yl)methyl phosphate + Orthophosphate + 2 H2O <=> 2 D-Glyceraldehyde 3-phosphate (R10935, EC 4.2.3.153). Catalysed by (5-formylfuran-3-yl)methyl phosphate synthase: CDA09_11360.
Step 2: (5-Formylfuran-3-yl)methyl phosphate => [5-(Aminomethyl)furan-3-yl]methyl phosphate. Reaction R11038. No gene is listed for this step.
Step 3: [5-(Aminomethyl)furan-3-yl]methyl phosphate => [5-(Aminomethyl)furan-3-yl]methyl diphosphate. [5-(Aminomethyl)furan-3-yl]methyl phosphate + ATP <=> [5-(Aminomethyl)furan-3-yl]methyl diphosphate + ADP (R11039, EC 2.7.4.31). Catalysed by 5-(aminomethyl)-3-furanmethanol phosphate kinase: CDA09_11445.
Step 4: New starting compound: L-Tyrosine => Tyramine. Reaction R00736. No gene is listed for this step.
Step 5: Tyramine => gamma-Glutamyltyramine. ATP + Tyramine + L-Glutamate <=> ADP + Orthophosphate + gamma-Glutamyltyramine (R10902, EC 6.3.4.24). Catalysed by tyramine---L-glutamate ligase: CDA09_11455.
Step 6: [5-(Aminomethyl)furan-3-yl]methyl diphosphate + gamma-Glutamyltyramine => (4-{4-[2-(gamma-L-Glutamylamino)ethyl]phenoxymethyl}furan-2-yl)methanamine. [5-(Aminomethyl)furan-3-yl]methyl diphosphate + gamma-Glutamyltyramine <=> (4-{4-[2-(gamma-L-Glutamylamino)ethyl]phenoxymethyl}furan-2-yl)methanamine + Diphosphate (R11040, EC 2.5.1.131). Catalysed by (4-(4-[2-(gamma-L-glutamylamino)ethyl]phenoxymethyl)furan-2-yl)methanamine synthase: CDA09_11450.

[Serine biosynthesis, glycerate-3P => serine (module M00020, partly present)]
Step 1: 3-Phospho-D-glycerate => 3-Phosphonooxypyruvate. Reaction R01513. No gene is listed for this step.
Step 2: 3-Phosphonooxypyruvate => O-Phospho-L-serine. O-Phospho-L-serine + 2-Oxoglutarate <=> 3-Phosphonooxypyruvate + L-Glutamate (R04173, EC 2.6.1.52). Catalysed by phosphoserine aminotransferase: CDA09_04525, CDA09_17575.
Step 3: O-Phospho-L-serine => L-Serine. O-Phospho-L-serine + H2O <=> L-Serine + Orthophosphate (R00582, EC 3.1.3.3). Catalysed by phosphoserine phosphatase: serB (CDA09_07170); phosphoserine / homoserine phosphotransferase: CDA09_21250.

[Formaldehyde assimilation, xylulose monophosphate pathway (module M00344, partly present)]
Step 1: Formaldehyde => Glycerone. Reaction R01440. No gene is listed for this step.
Step 2: Glycerone => Glycerone phosphate. Reaction R01011. No gene is listed for this step.
Step 3: Glycerone phosphate <=> D-Fructose 1,6-bisphosphate. D-Fructose 1,6-bisphosphate <=> Glycerone phosphate + D-Glyceraldehyde 3-phosphate (R01068, EC 4.1.2.13). Catalysed by fructose-bisphosphate aldolase, class II: CDA09_05130, CDA09_11605.
Step 4: D-Fructose 1,6-bisphosphate => D-Fructose 6-phosphate. D-Fructose 1,6-bisphosphate + H2O <=> D-Fructose 6-phosphate + Orthophosphate (R00762, EC 3.1.3.11). Catalysed by fructose-1,6-bisphosphatase I / sedoheptulose-1,7-bisphosphatase: CDA09_11580; fructose-1,6-bisphosphatase I: CDA09_04660.

[Further reactions]
* CO2 => Formylmethanofuran. Formylmethanofuran + 2 Oxidized ferredoxin + H2O <=> Methanofuran + 2 Reduced ferredoxin + CO2 + 2 H+ (R03015, EC 1.2.7.12). Catalysed by formylmethanofuran dehydrogenase subunit A: CDA09_11520; formylmethanofuran dehydrogenase subunit B: CDA09_11515; formylmethanofuran dehydrogenase subunit C: CDA09_11530.
* 5-Formyl-5,6,7,8-tetrahydromethanopterin <=> 5,10-Methenyltetrahydromethanopterin. 5,10-Methenyltetrahydromethanopterin + H2O <=> 5-Formyl-5,6,7,8-tetrahydromethanopterin + H+ (R03464, EC 3.5.4.27). Catalysed by methenyltetrahydromethanopterin cyclohydrolase: CDA09_11315.
* Acetate <=> Acetyl phosphate. ATP + Acetate <=> ADP + Acetyl phosphate (R00315, EC 2.7.2.1). Catalysed by acetate kinase: CDA09_20300.
* Acetyl phosphate <=> Acetyl-CoA. Acetyl-CoA + Orthophosphate <=> CoA + Acetyl phosphate (R00230, EC 2.3.1.8). Catalysed by phosphate acetyltransferase: CDA09_20295.
* Acetate <=> Acetyl-CoA. ATP + Acetate + CoA <=> AMP + Diphosphate + Acetyl-CoA (R00235, EC 6.2.1.1). Catalysed by acetyl-CoA synthetase: CDA09_19330, CDA09_04585, acs (CDA09_08930).
* (2R)-O-Phospho-3-sulfolactate => (2R)-3-Sulfolactate. (2R)-O-Phospho-3-sulfolactate + H2O <=> (2R)-3-Sulfolactate + Orthophosphate (R05789, EC 3.1.3.71). Catalysed by 2-phosphosulfolactate phosphatase: CDA09_11720.
* (2R)-3-Sulfolactate => 3-Sulfopyruvate. (2R)-3-Sulfolactate + NAD+ <=> 3-Sulfopyruvate + NADH + H+ (R07136, EC 1.1.1.37). Catalysed by malate dehydrogenase: CDA09_13230.
* Trimethylamine => 2-(Methylthio)ethanesulfonate. Trimethylamine + Coenzyme M <=> 2-(Methylthio)ethanesulfonate + Dimethylamine (R09124, EC 2.1.1.250). Catalysed by trimethylamine---corrinoid protein Co-methyltransferase: CDA09_10875, CDA09_11025.
* D-Fructose 6-phosphate => D-Fructose 1,6-bisphosphate. ATP + D-Fructose 6-phosphate <=> ADP + D-Fructose 1,6-bisphosphate (R00756, EC 2.7.1.11). Catalysed by ATP-dependent phosphofructokinase / diphosphate-dependent phosphofructokinase: CDA09_05970.
* CO2 <=> CO. CO + H2O + 2 Oxidized ferredoxin <=> CO2 + 2 Reduced ferredoxin + 2 H+ (R07157, EC 1.2.7.4). Catalysed by anaerobic carbon-monoxide dehydrogenase iron sulfur subunit: CDA09_08010.
* L-Serine => 5,10-Methylenetetrahydromethanopterin. L-Serine + 5,6,7,8-Tetrahydromethanopterin <=> 5,10-Methylenetetrahydromethanopterin + Glycine + H2O (R09099, EC 2.1.2.1). Catalysed by glycine hydroxymethyltransferase: glyA.
* 5,10-Methylenetetrahydromethanopterin => 5,10-Methenyltetrahydromethanopterin. 5,10-Methylenetetrahydromethanopterin + NADP+ <=> 5,10-Methenyltetrahydromethanopterin + NADPH (R08059, EC 1.5.1.-). Catalysed by methylene-tetrahydromethanopterin dehydrogenase: CDA09_11305.
* 2-Phospho-D-glycerate <=> 3-Phospho-D-glycerate (R01518, EC 5.4.2.11, 5.4.2.12). Catalysed by 2,3-bisphosphoglycerate-dependent phosphoglycerate mutase: gpmA (CDA09_05290); 2,3-bisphosphoglycerate-independent phosphoglycerate mutase: CDA09_22475; 2,3-bisphosphoglycerate-dependent phosphoglycerate mutase: CDA09_05325.
* Phosphoenolpyruvate => Enolpyruvoyl-2-diphospho-5'-guanosine. Phosphoenolpyruvate + GTP <=> Enolpyruvoyl-2-diphospho-5'-guanosine + Diphosphate (R12646, EC 2.7.7.105). Catalysed by 2-phospho-L-lactate/phosphoenolpyruvate guanylyltransferase: cofC.
* Enolpyruvoyl-2-diphospho-5'-guanosine + 7,8-Didemethyl-8-hydroxy-5-deazariboflavin => Dehydro coenzyme F420-0. Enolpyruvoyl-2-diphospho-5'-guanosine + 7,8-Didemethyl-8-hydroxy-5-deazariboflavin <=> GMP + Dehydro coenzyme F420-0 (R12648, EC 2.7.8.28). Catalysed by LPPG:FO 2-phospho-L-lactate transferase: CDA09_09445.
* Formate => CO2. Formate + NAD+ <=> H+ + CO2 + NADH (R00519, EC 1.17.1.9). Catalysed by formate dehydrogenase major subunit: CDA09_00345, CDA09_22460; formate dehydrogenase iron-sulfur subunit: CDA09_00350; formate dehydrogenase subunit gamma: CDA09_00360; formate dehydrogenase beta subunit: CDA09_22465.
* Formylmethanofuran => Formate. Formylmethanofuran + H2O <=> Formate + Methanofuran (R08060, EC 1.2.7.12). Catalysed by formylmethanofuran dehydrogenase subunit A: CDA09_11520; formylmethanofuran dehydrogenase subunit B: CDA09_11515; formylmethanofuran dehydrogenase subunit C: CDA09_11530.
* Pyruvate => Phosphoenolpyruvate. ATP + Pyruvate + H2O <=> AMP + Phosphoenolpyruvate + Orthophosphate (R00199, EC 2.7.9.2). Catalysed by pyruvate, water dikinase: CDA09_12520.
* Methylamine => Formaldehyde. Methylamine + H2O + 2 Amicyanin <=> Formaldehyde + Ammonia + 2 Reduced amicyanin + 2 H+ (R00606, EC 1.4.9.1). Catalysed by quinohemoprotein amine dehydrogenase: peaA (CDA09_16050).
* S-(Hydroxymethyl)glutathione => S-Formylglutathione. S-(Hydroxymethyl)glutathione + NAD+ <=> S-Formylglutathione + NADH + H+ (R06983, EC 1.1.1.284). Catalysed by S-(hydroxymethyl)glutathione dehydrogenase / alcohol dehydrogenase: CDA09_09120.
* 5,6,7,8-Tetrahydromethanopterin + Formaldehyde => 5,10-Methylenetetrahydromethanopterin. 5,6,7,8-Tetrahydromethanopterin + Formaldehyde <=> 5,10-Methylenetetrahydromethanopterin + H2O (R08058, EC 4.2.1.147). Catalysed by 5,6,7,8-tetrahydromethanopterin hydro-lyase: fae (CDA09_11535), fae (CDA09_11330).

[Compounds on the reference map, across all species]
CO2; Pyruvate; Acetyl-CoA; Acetate; Oxaloacetate; Glycine; Glyoxylate; Formate; L-Serine; Formaldehyde; Phosphoenolpyruvate; L-Tyrosine; D-Fructose 6-phosphate; Tetrahydrofolate; Glycerone phosphate; D-Glyceraldehyde 3-phosphate; Methanol; 5,10-Methylenetetrahydrofolate; (S)-Malate; Hydroxypyruvate; Glycerone; 3-Phospho-D-glycerate; D-Ribulose 5-phosphate; Methylamine; Acetyl phosphate; D-Xylulose 5-phosphate; CO; D-Glycerate; 2-Oxoadipate; D-Fructose 1,6-bisphosphate; Tyramine; Dimethylamine; Trimethylamine; Sulfoacetaldehyde; 2-Phospho-D-glycerate; Methanofuran; Coenzyme F420; Formylmethanofuran; O-Phospho-L-serine; S-Formylglutathione; N-Methyl-L-glutamate; Reduced coenzyme F420; Trimethylamine N-oxide; 5,6,7,8-Tetrahydromethanopterin; 5-Formyl-5,6,7,8-tetrahydromethanopterin; Methane; 3-Phosphonooxypyruvate; Coenzyme M; 2-(Methylthio)ethanesulfonate; 5,10-Methenyltetrahydromethanopterin; L-Malyl-CoA; 5,10-Methylenetetrahydromethanopterin; 5-Methyl-5,6,7,8-tetrahydromethanopterin; Coenzyme B; 5-Amino-6-(1-D-ribitylamino)uracil; Coenzyme M 7-mercaptoheptanoylthreonine-phosphate heterodisulfide; 3-Sulfopyruvate; D-arabino-Hex-3-ulose 6-phosphate; (2R)-O-Phospho-3-sulfolactate; (2R)-3-Sulfolactate; S-(Hydroxymethyl)glutathione; (R)-(Homo)2-citrate; 2-Oxopimelate; 2-Oxosuberate; 7-Oxoheptanoic acid; 7-Mercaptoheptanoic acid; 7-Mercaptoheptanoylthreonine; (-)-threo-Iso(homo)2-citrate; (R)-(Homo)3-citrate; (-)-threo-Iso(homo)3-citrate; 5-Methyl-H4SPT; Tetrahydrosarcinapterin; Coenzyme F420-3; Coenzyme F420-1; Coenzyme F420-0; 7,8-Didemethyl-8-hydroxy-5-deazariboflavin; (2S)-Lactyl-2-diphospho-5'-guanosine; (2S)-2-Phospholactate; cis-(Homo)2-aconitate; cis-(Homo)3-aconitate; gamma-Glutamyltyramine; (5-Formylfuran-3-yl)methyl phosphate; [5-(Aminomethyl)furan-3-yl]methyl phosphate; [5-(Aminomethyl)furan-3-yl]methyl diphosphate; (4-{4-[2-(gamma-L-Glutamylamino)ethyl]phenoxymethyl}furan-2-yl)methanamine; 5-Amino-5-(4-hydroxybenzyl)-6-(D-ribitylimino)-5,6-dihydrouracil; Dehydro coenzyme F420-0; Enolpyruvoyl-2-diphospho-5'-guanosine

[Related pathways]
* Glycolysis / Gluconeogenesis; Pentose phosphate pathway; Glycine, serine and threonine metabolism; Lysine biosynthesis; Glyoxylate and dicarboxylate metabolism; Other carbon fixation pathways; Riboflavin metabolism; Folate biosynthesis; Nitrogen metabolism; Sulfur metabolism
